Aminoacyl-tRNA biosynthesis in an organism or community that the file does not name
Subsystem of yeastGEM (demilappa/WorkshopTest1), a genome-scale metabolic model of an organism or community that the file does not name. It holds 32 reactions and 33 genes.
The model file names no subsystems; reactions are grouped by the subsystem or pathway that their identifiers have in BiGG, VMH, KEGG or MetaCyc, so a group may be only a fragment of its pathway.

reaction | equation | compartment | EC | gene rule | PMID
alanyl-tRNA synthetase | ATP + L-alanine + tRNA(Ala) => Ala-tRNA(Ala) + AMP + diphosphate | cytoplasm | 6.1.1.7 | ALA1 | 7761427
arginyl-tRNA synthetase | ATP + L-arginine + tRNA(Arg) => AMP + Arg-tRNA(Arg) + diphosphate | cytoplasm | 6.1.1.19 | YDR341C | -
arginyl-tRNA synthetase | ATP + L-arginine + tRNA(Arg) => AMP + Arg-tRNA(Arg) + diphosphate | mitochondrion | 6.1.1.19 | MSR1 | -
Asparaginyl-tRNA synthetase | ATP + L-asparagine + tRNA(Asn) => AMP + Asn-tRNA(Asn) + diphosphate | cytoplasm | 6.1.1.22 | DED81 | 9605503
asparaginyl-tRNA synthetase, miotchondrial | ATP + L-asparagine + tRNA(Asn) => AMP + Asn-tRNA(Asn) + diphosphate | mitochondrion | 6.1.1.22 | SLM5 | 9605503
Aspartyl-tRNA synthetase | ATP + L-aspartate + tRNA(Asp) => AMP + Asp-tRNA(Asp) + diphosphate | cytoplasm | 6.1.1.12 | DPS1 | 3902099
Aspartyl-tRNA synthetase | ATP + L-aspartate + tRNA(Asp) => AMP + Asp-tRNA(Asp) + diphosphate | mitochondrion | 6.1.1.12 | MSD1 | 2668951
cysteinyl-tRNA synthetase | ATP + L-cysteine + tRNA(Cys) => AMP + Cys-tRNA(Cys) + diphosphate | cytoplasm | 6.1.1.16 | YNL247W | 9523015
glutaminyl-tRNA synthetase | ATP + L-glutamine + tRNA(Gln) => AMP + diphosphate + Gln-tRNA(Gln) | cytoplasm | 6.1.1.18 | GLN4 | 2991203
glycyl-tRNA synthetase | ATP + L-glycine + tRNA(Gly) => AMP + diphosphate + Gly-tRNA(Gly) | cytoplasm | 6.1.1.14 | GRS1 or GRS2 | 10874035
histidyl-tRNA synthetase | ATP + L-histidine + tRNA(His) => AMP + diphosphate + His-tRNA(His) | cytoplasm | 6.1.1.21 | HTS1 | 1459448
histidyl-tRNA synthetase | ATP + L-histidine + tRNA(His) => AMP + diphosphate + His-tRNA(His) | mitochondrion | 6.1.1.21 | HTS1 | 1459448
isoleucyl-tRNA synthetase | ATP + L-isoleucine + tRNA(Ile) => AMP + diphosphate + Ile-tRNA(Ile) | cytoplasm | 6.1.1.5 | ILS1 | 7619074
isoleucyl-tRNA synthetase | ATP + L-isoleucine + tRNA(Ile) => AMP + diphosphate + Ile-tRNA(Ile) | mitochondrion | 6.1.1.5 | ISM1 | 7607232
leucyl-tRNA synthetase | ATP + L-leucine + tRNA(Leu) => AMP + diphosphate + Leu-tRNA(Leu) | cytoplasm | 6.1.1.4 | CDC60 | 9742237
leucyl-tRNA synthetase | ATP + L-leucine + tRNA(Leu) => AMP + diphosphate + Leu-tRNA(Leu) | mitochondrion | 6.1.1.4 | NAM2 | 1990003
lysyl-tRNA synthetase | ATP + L-lysine + tRNA(Lys) => AMP + diphosphate + Lys-tRNA(Lys) | cytoplasm | 6.1.1.6 | KRS1 | 2903861
lysyl-tRNA synthetase | ATP + L-lysine + tRNA(Lys) => AMP + diphosphate + Lys-tRNA(Lys) | mitochondrion | 6.1.1.6 | MSK1 | 2016746
methionyl-tRNA synthetase | ATP + L-methionine + tRNA(Met) => AMP + diphosphate + Met-tRNA(Met) | cytoplasm | 6.1.1.10 | MES1 | 6304034
methionyl-tRNA synthetase | ATP + L-methionine + tRNA(Met) => AMP + diphosphate + Met-tRNA(Met) | mitochondrion | 6.1.1.10 | MSM1 | 2645139
phenylalanyl-tRNA synthetase | ATP + L-phenylalanine + tRNA(Phe) => AMP + diphosphate + Phe-tRNA(Phe) | cytoplasm | 6.1.1.20 | FRS2 and FRS1 | 3049607
phenylalanyl-tRNA synthetase | ATP + L-phenylalanine + tRNA(Phe) => AMP + diphosphate + Phe-tRNA(Phe) | mitochondrion | 6.1.1.20 | MSF1 | 3029120
prolyl-tRNA synthetase | ATP + L-proline + tRNA(Pro) => AMP + diphosphate + H+ + Pro-tRNA(Pro) | cytoplasm | 6.1.1.15 | YHR020W | -
seryl-tRNA synthetase | ATP + L-serine + tRNA(Ser) => AMP + diphosphate + Ser-tRNA(Ser) | cytoplasm | 6.1.1.11 | SES1 or DIA4 | 3031581
threonyl-tRNA synthetase | ATP + L-threonine + tRNA(Thr) => AMP + diphosphate + Thr-tRNA(Thr) | cytoplasm | 6.1.1.3 | THS1 | 2995918
threonyl-tRNA synthetase | ATP + L-threonine + tRNA(Thr) => AMP + diphosphate + Thr-tRNA(Thr) | mitochondrion | 6.1.1.3 | MST1 | 2999113
tryptophanyl-tRNA synthetase | ATP + L-tryptophan + tRNA(Trp) => AMP + diphosphate + Trp-tRNA(Trp) | cytoplasm | 6.1.1.2 | WRS1 | 9046085
tryptophanyl-tRNA synthetase | ATP + L-tryptophan + tRNA(Trp) => AMP + diphosphate + Trp-tRNA(Trp) | mitochondrion | 6.1.1.2 | MSW1 | 2999114
tyrosyl-tRNA synthetase | ATP + L-tyrosine + tRNA(Tyr) => AMP + diphosphate + Tyr-tRNA(Tyr) | cytoplasm | 6.1.1.1 | TYS1 | 8509419
tyrosyl-tRNA synthetase | ATP + L-tyrosine + tRNA(Tyr) => AMP + diphosphate + Tyr-tRNA(Tyr) | mitochondrion | 6.1.1.1 | MSY1 | 3315228
valyl-tRNA synthetase | ATP + L-valine + tRNA(Val) => AMP + diphosphate + Val-tRNA(Val) | cytoplasm | 6.1.1.9 | VAS1 | 3294828
valyl-tRNA synthetase | ATP + L-valine + tRNA(Val) => AMP + diphosphate + Val-tRNA(Val) | mitochondrion | 6.1.1.9 | VAS1 | 3294828